Reactions with no subsystem in Campylobacter jejuni subsp jejuni 60004
Subsystem of AGORA2 Campylobacter jejuni subsp jejuni 60004, a genome-scale metabolic model of Campylobacter jejuni subsp jejuni 60004, version 2.01. It holds 21 reactions and 8 genes.

1. ATP synthase (four protons for one ATP), periplasmatic
   ADP [cytosol] + 4 H+ [periplasm] + phosphate [cytosol] → ATP [cytosol] + H2O [cytosol] + 3 H+ [cytosol]

2. cytochrome oxidase bd (ubiquinol-8: 2 protons), periplasmatic
   2 H+ [cytosol] + 0.5 O2 [cytosol] + Ubiquinol-8 [cytosol] → H2O [cytosol] + 2 H+ [periplasm] + Ubiquinone-8 [cytosol]

3. flavin reductase (NAD), EC 1.5.1.36, 1.5.1.41
   H+ + NADH + Riboflavin → NAD+ + Reduced riboflavin  (cytosol)
   Genes: CJE11_RS06625
   MetaNetX MNXR82867

4. hydrogenase (ubiquinone-8: 2 protons), periplasmatic
   Hydrogen [cytosol] + 2 H+ [cytosol] + Ubiquinone-8 [cytosol] → 2 H+ [periplasm] + Ubiquinol-8 [cytosol]

5. NADH dehydrogenase (ubiquinone-8 & 3.5 protons), periplasmatic
   4.5 H+ [cytosol] + NADH [cytosol] + Ubiquinone-8 [cytosol] → 3.5 H+ [periplasm] + NAD+ [cytosol] + Ubiquinol-8 [cytosol]

6. Respiratory nitrate reductase, periplasmic (Ubiquinol), periplasmatic
   Nitrate [periplasm] + Ubiquinol-8 [cytosol] → H2O [periplasm] + Nitrite [periplasm] + Ubiquinone-8 [cytosol]

7. Ammonia-forming cytochrome c nitrite reductase, periplasmic (Menaquinol), periplasmatic
   2 H+ [periplasm] + 3 Menaquinol 8 [cytosol] + Nitrite [periplasm] → 2 H2O [periplasm] + 3 Menaquinone 8 [cytosol] + Ammonium [periplasm]

8. Hydrogenase (menaquinone8: 2 protons), periplasmatic
   Hydrogen [cytosol] + 2 H+ [cytosol] + Menaquinone 8 [cytosol] → 2 H+ [periplasm] + Menaquinol 8 [cytosol]

9. Cytochrome oxidase, proton pump (Menaquinol), periplasmatic
   4 H+ [cytosol] + Menaquinol 8 [cytosol] + 0.5 O2 [cytosol] → H2O [cytosol] + 4 H+ [periplasm] + Menaquinone 8 [cytosol]

10. bio1
   0.0030965 10-Formyltetrahydrofolate + 0.0030965 2-Demethylmenaquinone 8 + 0.0030965 5-Methyltetrahydrofolate + 0.0030965 acyl carrier protein + 0.025011 Peptidoglycan polymer (n subunits) + 0.0030965 Adenosylcobalamin + 0.42793 L-alanine + 0.0030965 S-Adenosyl-L-methionine + 0.2467 L-arginine + 0.20083 L-asparagine + 0.20083 L-aspartate + 40.1102 ATP + 0.0030965 calcium(2+) + 0.0030965 Chloride + 0.010648 cardiolipin (tetraoctadecanoyl, n-C18:0) + 0.010648 cardiolipin (14-methyl-hexadecanoyl, anteiso-C17) + 0.010648 cardiolipin (15-methyl-hexadecanoyl, iso-C17) + 0.0030965 CoA + 0.0030965 Co2+ + 0.025011 core oligosaccharide lipid A + 0.084104 CTP + 0.0030965 Cu2+ + 0.076147 L-cysteine + 0.022337 dATP + 0.0097105 dCTP + 0.0097105 dGTP + DNA replication + 0.02504 dTDP-L-rhamnose + 0.022337 dTTP + 0.0030965 FAD + 0.0030965 Fe2+ + 0.0030965 Fe3+ + 0.21909 L-glutamine + 0.21909 L-glutamate + 0.50987 Glycine + 0.0030965 Reduced glutathione + 0.13541 GTP + 35.5403 H2O + 0.079264 L-histidine + 0.2418 L-isoleucine + 0.0030965 potassium + 0.02504 KDO(2)-lipid IV(A) with laurate + 0.37539 L-leucine + 0.28544 L-lysine + 0.1278 L-methionine + 0.0030965 magnesium + 0.0030965 Mn2+ + 0.0030965 Menaquinone 8 + 0.0030965 NAD+ + 0.0030965 NADP+ + 0.010648 phosphatidylethanolamine (dioctadecanoyl, n-C18:0) + 0.010648 Phosphatidylethanolamine (14-methyl-hexadecanoyl, anteiso-C17) + 0.010648 Phosphatidylethanolamine (15-methyl-hexadecanoyl, iso-C17) + 0.010648 Phosphatidylglycerol (dioctadecanoyl, n-C18:0) + 0.010648 Phosphatidylglycerol (14-methyl-hexadecanoyl, anteiso-C17) + 0.010648 Phosphatidylglycerol (15-methyl-hexadecanoyl, iso-C17) + 0.15452 L-phenylalanine + 0.0030965 Protoheme + 0.18435 L-proline + Protein biosynthesis + 0.0030965 Putrescine + 0.0030965 Pyridoxal 5-phosphate + 0.0030965 Ubiquinone-8 + 0.0030965 Riboflavin + RNA transcription + 0.17946 L-serine + 0.0030965 Siroheme + 0.0030965 sulfate + 0.0030965 Spermidine + 0.0030965 5,6,7,8-Tetrahydrofolate + 0.0030965 Thiamine diphosphate + 0.21107 L-threonine + 0.047202 L-tryptophan + 0.12068 L-tyrosine + 0.025011 Undecaprenyl diphosphate + 0.090832 UTP + 0.35223 L-valine + 0.0030965 Zinc → 0.025011 Peptidoglycan polymer (n-1 subunits) + 40 ADP + 0.0030965 apoprotein + Produced biomass + 0.0030965 Cobinamide + 0.0030965 5,6-Dimethylbenzimidazole + 40 H+ + 39.9969 phosphate + 0.48461 Diphosphate  (cytosol)

11. cytochrome oxidase bd (menaquinol-8: 2 protons), periplasmatic
   2 H+ [cytosol] + Menaquinol 8 [cytosol] + 0.5 O2 [cytosol] → H2O [cytosol] + 2 H+ [periplasm] + Menaquinone 8 [cytosol]

12. Dimethyl sulfoxide reductase (Menaquinol), periplasmatic
   Dimethyl sulfoxide [periplasm] + Menaquinol 8 [cytosol] → Dimethyl sulfide [periplasm] + H2O [periplasm] + Menaquinone 8 [cytosol]

13. Respiratory nitrate reductase, periplasmic (Menaquinol), periplasmatic
   Menaquinol 8 [cytosol] + Nitrate [periplasm] → H2O [periplasm] + Menaquinone 8 [cytosol] + Nitrite [periplasm]

14. Ammonia-forming cytochrome c nitrite reductase, periplasmic (Ubiquinol), periplasmatic
   2 H+ [periplasm] + Nitrite [periplasm] + 3 Ubiquinol-8 [cytosol] → 2 H2O [periplasm] + Ammonium [periplasm] + 3 Ubiquinone-8 [cytosol]

15. Trimethylamine N-oxide reductase menaquinol 8 (extracellular) irreversible, periplasmatic
   H+ [periplasm] + Menaquinol 8 [cytosol] + Trimethylamine N-oxide [periplasm] → H2O [periplasm] + Menaquinone 8 [cytosol] + trimethylamine [periplasm]

16. Trimethylamine N-oxide reductase demethylmenaquinol 8 (extracellular), periplasmatic
   2-Demethylmenaquinol 8 [cytosol] + H+ [periplasm] + Trimethylamine N-oxide [periplasm] ⇌ 2-Demethylmenaquinone 8 [cytosol] + H2O [periplasm] + trimethylamine [periplasm]

17. Hydrogenase (Demethylmenaquinone-8: 2 protons), EC 1.12.99.6
   2-Demethylmenaquinone 8 + Hydrogen → 2-Demethylmenaquinol 8  (cytosol)
   Genes: unknown gene and CJE11_RS04250
   MetaNetX MNXR69268

18. Dimethyl sulfoxide reductase (2-demethylmenaquinone), periplasmatic
   2-Demethylmenaquinol 8 [cytosol] + Dimethyl sulfoxide [periplasm] → 2-Demethylmenaquinone 8 [cytosol] + Dimethyl sulfide [periplasm] + H2O [periplasm]

19. sn-glycerol 3-phosphate:quinone oxidoreductase
   Glycerol 3-phosphate + Chinone ⇌ Dihydroxyacetone phosphate + Hydroquinone  (cytosol)
   Genes: WP_002874103.1

20. cytochrome-c oxidase (2 protons), EC 1.9.3.1
   2 Ferrocytochrome C + 2 H+ + 0.5 O2 → 2 Ferricytochrome c + H2O  (cytosol)
   Genes: CJE11_RS07975 or CJE11_RS07970 or CJE11_RS07965 or CJE11_RS07960
   MetaNetX MNXR68605

21. Cytochrome c nitrite reductase, EC 1.7.2.2
   6 Ferricytochrome c + 2 H2O + Ammonium ⇌ 6 Ferrocytochrome C + 8 H+ + Nitrite  (cytosol)
   Genes: CJE11_RS03935
   MetaNetX MNXR93873

Genes: CJE11_RS07975, CJE11_RS07970, CJE11_RS07965, CJE11_RS07960, CJE11_RS06625, CJE11_RS04250, CJE11_RS03935, WP_002874103.1